Oscillatoria-nigro-viridis (paromita98/RECONSTRUCTION-OF-GENOME-SCALE-METABOLIC-MODEL): L-valine degradation III (oxidative Stickland reaction)
Organism: an organism or community that the file does not name
3 reactions and 1 gene.

1. L-Leucine:2-oxoglutarate aminotransferase (rxn00806_c0), EC 2.6.1.42
   2-Oxoglutarate + L-Leucine <-> L-Glutamate + 4MOP  (cytosol)
   Genes: NC_019729_1_4622388_4621483

2. L-Valine:2-oxoglutarate aminotransferase (rxn00903_c0), EC 2.6.1.42
   2-Oxoglutarate + L-Valine <-> L-Glutamate + 3-Methyl-2-oxobutanoate  (cytosol)
   Genes: NC_019729_1_4622388_4621483

3. L-Isoleucine:2-oxoglutarate aminotransferase (rxn01575_c0), EC 2.6.1.42
   2-Oxoglutarate + L-Isoleucine <-> L-Glutamate + 3MOP  (cytosol)
   Genes: NC_019729_1_4622388_4621483